Cardiolipin Biosynthesis CL(a-13:0/17:0/22:0/i-22:0) (SMP0664804)

Organism: Rattus norvegicus
Category: Metabolite Pathway / Metabolic
Propagated by homology from SMP0224294

Summary
Cardiolipin (CL) is an important component of the inner mitochondrial membrane where it constitutes about 20% of the total lipid composition. It is essential for the optimal function of numerous enzymes that are involved in mitochondrial energy metabolism (Wikipedia). Cardiolipin biosynthesis occurs mainly in the mitochondria, but there also exists an alternative synthesis route for CDP-diacylglycerol that takes place in the endoplasmic reticulum. This second route may supplement this pathway. All membrane-localized enzymes are coloured dark green in the image. First, dihydroxyacetone phosphate (or glycerone phosphate) from glycolysis is used by the cytosolic enzyme glycerol-3-phosphate dehydrogenase [NAD(+)] to synthesize sn-glycerol 3-phosphate. Second, the mitochondrial outer membrane enzyme glycerol-3-phosphate acyltransferase esterifies an acyl-group to the sn-1 position of sn-glycerol 3-phosphate to form 1-acyl-sn-glycerol 3-phosphate (lysophosphatidic acid or LPA). Third, the enzyme 1-acyl-sn-glycerol-3-phosphate acyltransferase converts LPA into phosphatidic acid (PA or 1,2-diacyl-sn-glycerol 3-phosphate) by esterifying an acyl-group to the sn-2 position of the glycerol backbone. PA is then transferred to the inner mitochondrial membrane to continue cardiolipin synthesis. Fourth, magnesium-dependent phosphatidate cytidylyltransferase catalyzes the conversion of PA into CDP-diacylglycerol. Fifth, CDP-diacylglycerol--glycerol-3-phosphate 3-phosphatidyltransferase synthesizes phosphatidylglycerophosphate (PGP). Sixth, phosphatidylglycerophosphatase and protein-tyrosine phosphatase dephosphorylates PGP to form phosphatidylglycerol (PG). Last, cardiolipin synthase catalyzes the synthesis of cardiolipin by transferring a phosphatidyl group from a second CDP-diacylglycerol to PG. It requires a divalent metal cation cofactor.

References
PMID 15057822, PMID 22673903, PMID 15489334, PMID 15632090